Threonine and Homoserine Biosynthesis in Staphylococcus aureus subsp. aureus N315
Subsystem of Staphylococcus aureus subsp. aureus N315 SEED model (ModelSEED/ProjectNotebooks), a genome-scale metabolic model of Staphylococcus aureus subsp. aureus N315. It holds 4 reactions and 5 genes.

- NAD + L-Homoserine ⇌ NADH + H+ + L-Aspartate4-semialdehyde in the cytosol. L-Homoserine:NAD+ oxidoreductase (EC 1.1.1.3), encoded by peg.1204.
- H2O + O-Phospho-L-homoserine → Phosphate + H+ + L-Threonine in the cytosol. O-Phospho-L-homoserine phospho-lyase (adding water) (EC 4.2.3.1), encoded by peg.1205.
- ATP + L-Aspartate + H+ ⇌ ADP + 4-Phospho-L-aspartate in the cytosol. ATP:L-aspartate 4-phosphotransferase (EC 2.7.2.4), encoded by (peg.1203) or (peg.1268).
- NADPH + 4-Phospho-L-aspartate → NADP + Phosphate + L-Aspartate4-semialdehyde in the cytosol. L-Aspartate-4-semialdehyde:NADP+ oxidoreductase (phosphorylating) (EC 1.2.1.11), encoded by peg.1269.